model_modified (SysBioChalmers/EnzymeConstrained_humanModels): Alanine, aspartate and glutamate metabolism
Organism: Homo sapiens
36 reactions and 35 genes.

- 1-pyrroline-5-carboxylate + 2 H2O + NAD+ -> glutamate + H+ + NADH in the mitochondria. HMR_3822 (EC 1.5.1.12), encoded by ALDH4A1.
- AKG + 2 H+ + NADH + NH3 <-> glutamate + H2O + NAD+ in the mitochondria. HMR_3802 (EC 1.4.1.3), encoded by GLUD1 or GLUD2. PMID 11254391, 3377777.
- AKG + 2 H+ + NADPH + NH3 <-> glutamate + H2O + NADP+ in the mitochondria. HMR_3804 (EC 1.4.1.3), encoded by GLUD1 or GLUD2. PMID 11254391, 3377777.
- AKG + aspartate <-> glutamate + OAA in the mitochondria. HMR_3827 (EC 2.6.1.1), encoded by GOT2. PMID 3207426, 7499788, 7719646.
- AKG + alanine <-> glutamate + pyruvate in the mitochondria. HMR_4109 (EC 2.6.1.2), encoded by GPT2. PMID 15663181, 2088925, 454616.
- 4-aminobutyrate + AKG <-> glutamate + succinate semialdehyde in the mitochondria. HMR_4693 (EC 2.6.1.19), encoded by ABAT.
- H2O + NADP+ + succinate semialdehyde -> 2 H+ + NADPH + succinate in the mitochondria. HMR_4287 (EC 1.2.1.16), encoded by LDHA. PMID 4066712, 7814412.
- H2O + NAD+ + succinate semialdehyde -> 2 H+ + NADH + succinate in the mitochondria. HMR_4285 (EC 1.2.1.24, 1.2.1.16), encoded by ALDH5A1 or KIAA0319. PMID 3190233, 656447, 7616245, 7814412.
- glutamine + pyruvate -> 2-oxoglutaramate + alanine in the mitochondria. HMR_4197 (EC 2.6.1.15, 2.6.1.63), encoded by AADAT or KYAT3. PMID 12850267, 1296212, 3003500, 4762917, 4797019, 4822504, 5059882.
- 2-oxoglutaramate + H2O -> AKG + H+ + NH3 in the mitochondria. HMR_4115 (EC 3.5.1.3), encoded by NIT2. PMID 3003502, 319948, 4436326, 5114531, 894284.
- 3-sulfinoalanine + AKG + H+ -> 3-sulfinylpyruvic acid + glutamate in the mitochondria. HMR_3865 (EC 2.6.1.1, 2.6.1.7), encoded by GOT2.
- AKG + tyrosine -> 4-hydroxyphenylpyruvate + glutamate in the mitochondria. HMR_6780 (EC 2.6.1.5, 2.6.1.57, 2.6.1.1), encoded by GOT2.
- asparagine + H2O -> aspartate + H+ + NH3 in the mitochondria. HMR_3862 (EC 3.4.19.5), encoded by ASRGL1 or ASPG.
- acetyl-CoA + aspartate -> CoA + H+ + N-acetyl-L-aspartate in the mitochondria. HMR_8626, encoded by ASPNAT.
- GSSG + H+ + NADPH -> 2 GSH + NADP+ in the mitochondria. HMR_3870 (EC 1.8.1.7), encoded by GSR. PMID 10708558, 10781871, 1154381, 12821209, 237922, 3003504, 31912, 4380255, 6170346, 8981046, 9621574.
- 2 ATP + CO2 + H2O + NH3 -> 2 ADP + carbamoyl-phosphate + 2 H+ + Pi in the mitochondria. HMR_3873 (EC 6.3.4.16), encoded by CPS1. PMID 15897806, 175068, 2893372, 3886433, 4347313, 7248316.
- 2 ATP + HCO3- + NH3 -> 2 ADP + carbamoyl-phosphate + H+ + Pi in the mitochondria. HMR_8654 (EC 6.3.4.16), encoded by CPS1.
- glutamine + H2O -> glutamate + H+ + NH3 in the mitochondria. HMR_3892 (EC 3.5.1.2, 3.5.1.38), encoded by GLS. PMID 11015561, 11130979, 17267261, 6704422.
- GSSG + H+ + NADPH -> 2 GSH + NADP+ in the cytosol. HMR_4118 (EC 1.8.1.7), encoded by GSR. PMID 10708558, 10781871, 1154381, 12821209, 237922, 3003504, 31912, 4380255, 6170346, 8981046, 9621574.
- H2O + N-acetyl-L-asparagine <-> acetate + asparagine in the cytosol. HMR_6969 (EC 3.5.1.15), encoded by ASPA or ACY3. PMID 10837925, 8252036.
- asparagine + H2O -> aspartate + H+ + NH3 in the cytosol. HMR_4172 (EC 3.5.1.1, 3.5.1.38), encoded by ASRGL1 or ASPG. PMID 4311065, 4894450.
- aspartate + ATP + citrulline -> AMP + argininosuccinate + H+ + PPi in the cytosol. HMR_3811 (EC 6.3.4.5), encoded by ASS1. PMID 12055339, 518841, 6194510, 650761, 652976, 7776957.
- arginine + fumarate <-> argininosuccinate in the cytosol. HMR_3813 (EC 4.3.2.1), encoded by ASL or CRCP. PMID 11092456, 12055339.
- AKG + aspartate <-> glutamate + OAA in the cytosol. HMR_3829 (EC 2.6.1.1), encoded by GOT1 or GOT1L1. PMID 3207426, 7499788, 7719646.
- ATP + glutamate + NH3 -> ADP + glutamine + Pi in the cytosol. HMR_3890 (EC 6.3.1.2), encoded by GLUL or LGSN. PMID 11080211, 1356223, 14583610, 16213501, 7595668, 8838581, 9053810.
- glutamine + H2O -> glutamate + H+ + NH3 in the cytosol. HMR_9802 (EC 3.5.1.2, 3.5.1.38), encoded by GLS2. PMID 11015561, 11130979, 17267261, 6704422.
- AKG + alanine <-> glutamate + pyruvate in the cytosol. HMR_3899 (EC 2.6.1.2), encoded by GPT. PMID 15663181, 2088925, 454616.
- glutamate + H+ -> 4-aminobutyrate + CO2 in the cytosol. HMR_4690 (EC 4.1.1.15), encoded by GAD1.
- (S)-2-aminobutanoate + AKG <-> 2-oxobutyrate + glutamate in the cytosol. HMR_6970 (EC 2.6.1.2), encoded by GPT. PMID 6820415.
- glutamine + pyruvate -> 2-oxoglutaramate + alanine in the cytosol. HMR_4196 (EC 2.6.1.15, 2.6.1.63), encoded by KYAT1. PMID 12850267, 1296212, 3003500, 4762917, 4797019, 4822504, 5059882.
- 2-oxoglutaramate + H2O -> AKG + H+ + NH3 in the cytosol. HMR_4114 (EC 3.5.1.3), encoded by NIT2. PMID 3003502, 319948, 4436326, 5114531, 894284.
- D-alanine <-> alanine in the cytosol. HMR_7642, encoded by PLPBP.
- aspartate + ATP + glutamine + H2O -> AMP + asparagine + glutamate + H+ + PPi in the cytosol. HMR_3903 (EC 6.3.5.4), encoded by ASNS. PMID 4216348.
- aspartate -> fumarate + H+ + NH3 in the cytosol. HMR_3831 (EC 4.3.1.1), encoded by FH.
- D-aspartate + H2O + O2 -> H+ + H2O2 + NH3 + OAA in the peroxisome. HMR_7641 (EC 1.4.3.1), encoded by DDO.
- H2O + N-acetyl-L-aspartate -> acetate + aspartate in the cytosol. HMR_8628 (EC 3.5.1.15), encoded by ASPA or ACY3.

Genes: GLUD1, GLUD2, ASS1, ASL, CRCP, ALDH4A1, GOT2, GOT1, GOT1L1, FH, ASRGL1, ASPG, GSR, CPS1, GLUL, LGSN, GLS, GLS2, GPT, ASNS, GPT2, NIT2, KYAT1, AADAT, KYAT3, LDHA, GAD1, ABAT, ASPA, ACY3, DDO, PLPBP, ASPNAT, ALDH5A1, KIAA0319